Transport reactions in Homo sapiens (part 10 of 15)
Subsystem of ecModel_batch (SysBioChalmers/EnzymeConstrained_humanModels), a genome-scale metabolic model of Homo sapiens. It holds 3362 reactions and 349 genes.

- 1.8519e-05 prot_Q9NYP7 [extracellular] + pmet_HMR_0158 [mitochondria] => butyryl-CoA [cytosol] + L-carnitine [mitochondria]. (No1), encoded by ELOVL5.
- 1.8519e-05 prot_Q9NRZ5 [extracellular] + pmet_HMR_0158 [mitochondria] => butyryl-CoA [cytosol] + L-carnitine [mitochondria]. (No2), encoded by AGPAT4.
- 3.1095e-08 prot_Q9NST1 [extracellular] + pmet_HMR_0158 [mitochondria] => butyryl-CoA [cytosol] + L-carnitine [mitochondria]. (No3), encoded by PNPLA3.
- pmet_HMR_0158 [mitochondria] + 5.0413e-07 prot_Q16635 [extracellular] => butyryl-CoA [cytosol] + L-carnitine [mitochondria]. (No4), encoded by TAFAZZIN.
- 0.00038389 prot_Q6P1A2 [extracellular] + pmet_HMR_0158 [mitochondria] => butyryl-CoA [cytosol] + L-carnitine [mitochondria]. (No5), encoded by LPCAT3.
- 1.8519e-05 prot_Q92604 [extracellular] + pmet_HMR_0158 [mitochondria] => butyryl-CoA [cytosol] + L-carnitine [mitochondria]. (No6), encoded by LPGAT1.
- 1.8519e-05 prot_Q96N66 [extracellular] + pmet_HMR_0158 [mitochondria] => butyryl-CoA [cytosol] + L-carnitine [mitochondria]. (No7), encoded by MBOAT7.
- 1.8519e-05 prot_Q5FWF5 [extracellular] + pmet_HMR_0158 [mitochondria] => butyryl-CoA [cytosol] + L-carnitine [mitochondria]. (No8), encoded by ESCO1.
- 1.8519e-05 prot_Q6ZWT7 [extracellular] + pmet_HMR_0158 [mitochondria] => butyryl-CoA [cytosol] + L-carnitine [mitochondria]. (No9), encoded by MBOAT2.
- 7.0146e-07 prot_P00533 [extracellular] + pmet_HMR_0158 [mitochondria] => butyryl-CoA [cytosol] + L-carnitine [mitochondria]. (No10), encoded by EGFR.
- 5.0413e-07 prot_Q9NWU1 [extracellular] + pmet_HMR_0158 [mitochondria] => butyryl-CoA [cytosol] + L-carnitine [mitochondria]. (No11), encoded by OXSM.
- 1.8519e-05 prot_Q9NRZ7 [extracellular] + pmet_HMR_0158 [mitochondria] => butyryl-CoA [cytosol] + L-carnitine [mitochondria]. (No12), encoded by AGPAT3.
- pmet_HMR_0158 [mitochondria] + 5.0413e-07 prot_O00400 [extracellular] => butyryl-CoA [cytosol] + L-carnitine [mitochondria]. (No13), encoded by SLC33A1.
- 1.8519e-05 prot_Q9H5J4 [extracellular] + pmet_HMR_0158 [mitochondria] => butyryl-CoA [cytosol] + L-carnitine [mitochondria]. (No14), encoded by ELOVL6.
- 1.8519e-05 prot_Q56NI9 [extracellular] + pmet_HMR_0158 [mitochondria] => butyryl-CoA [cytosol] + L-carnitine [mitochondria]. (No15), encoded by ESCO2.
- 0.00038389 prot_Q643R3 [extracellular] + pmet_HMR_0158 [mitochondria] => butyryl-CoA [cytosol] + L-carnitine [mitochondria]. (No16), encoded by LPCAT4.
- 2.0966e-06 prot_O43820 [extracellular] + pmet_HMR_0158 [mitochondria] => butyryl-CoA [cytosol] + L-carnitine [mitochondria]. (No17), encoded by HYAL3.
- 1.8519e-05 prot_Q9NXB9 [extracellular] + pmet_HMR_0158 [mitochondria] => butyryl-CoA [cytosol] + L-carnitine [mitochondria]. (No18), encoded by ELOVL2.
- L-carnitine [cytosol] => L-carnitine [peroxisome]. HMR_3026, encoded by SLC22A5.
- L-carnitine [peroxisome] => L-carnitine [cytosol]. (reversible), encoded by SLC22A5.
- L-carnitine [cytosol] => L-carnitine [endoplasmic reticulum]. HMR_2777, encoded by SLC22A5.
- L-carnitine [endoplasmic reticulum] => L-carnitine [cytosol]. (reversible), encoded by SLC22A5.
- H+ [extracellular] + L-carnitine [cytosol] => H+ [cytosol] + L-carnitine [extracellular]. L-Carnitine Outward Transport (H+ Antiport), encoded by SLC22A4.
- L-carnitine [extracellular] => L-carnitine [cytosol]. (reversible), encoded by SLC22A4 or SLC22A5.
- L-carnitine [cytosol] + palmitolate [mitochondria] => L-carnitine [mitochondria] + palmitolate [cytosol]. Transport of Hexadecenoate (N-C16:1) via Carnitine Antiport, Mitochondrial (reversible) (EC 2.7.1.91), no gene assigned.
- butyryl-CoA [peroxisome] + L-carnitine [peroxisome] + 0.00075689 prot_Q9UKG9 [extracellular] => CoA [peroxisome] + O-butanoylcarnitine [peroxisome]. Esterification of Butyrylcoa to Butyrylcarnitine for Transport (No1), encoded by CROT.
- O-butanoylcarnitine [peroxisome] => O-butanoylcarnitine [cytosol]. Transport of Bytyrylcarnitine from Peroxisomes, encoded by SLC25A20.
- O-butanoylcarnitine [cytosol] => O-butanoylcarnitine [mitochondria]. Transport of Bytyrylcarnitine into Mitochondrial Matrix, encoded by SLC25A20.
- O-butanoylcarnitine [mitochondria] => O-butanoylcarnitine [cytosol]. Transport of Bytyrylcarnitine into Mitochondrial Matrix (reversible), encoded by SLC25A20.
- O-butanoylcarnitine [cytosol] => O-butanoylcarnitine [peroxisome]. Transport of Bytyrylcarnitine from Peroxisomes (reversible), encoded by SLC25A20.
- CoA [peroxisome] + O-butanoylcarnitine [peroxisome] + 0.00075689 prot_Q9UKG9 [extracellular] => butyryl-CoA [peroxisome] + L-carnitine [peroxisome]. Esterification of Butyrylcoa to Butyrylcarnitine for Transport (reversible) (No1), encoded by CROT.
- hexanoyl-CoA [peroxisome] + L-carnitine [peroxisome] + 0.00075689 prot_Q9UKG9 [extracellular] => CoA [peroxisome] + Hexanoyl Carnitine [peroxisome]. Esterification of Of Hexanoylcoa for Transport into Cytosol (No1), encoded by CROT.
- Hexanoyl Carnitine [peroxisome] => Hexanoyl Carnitine [cytosol]. Transport of Hexanoylcarnitine into Cytosol, encoded by SLC25A20.
- Hexanoyl Carnitine [cytosol] => Hexanoyl Carnitine [peroxisome]. Transport of Hexanoylcarnitine into Cytosol (reversible), encoded by SLC25A20.
- CoA [peroxisome] + Hexanoyl Carnitine [peroxisome] + 0.00075689 prot_Q9UKG9 [extracellular] => hexanoyl-CoA [peroxisome] + L-carnitine [peroxisome]. Esterification of Of Hexanoylcoa for Transport into Cytosol (reversible) (No1), encoded by CROT.
- hexanoyl-CoA [peroxisome] => hexanoyl-CoA [cytosol]. Transport of Hexanoate, Peroxisome, no gene assigned.
- hexanoyl-CoA [cytosol] => hexanoyl-CoA [mitochondria]. HMR_0169, encoded by DBI.
- hexanoyl-CoA [mitochondria] => hexanoyl-CoA [cytosol]. (reversible), encoded by DBI.
- hexanoyl-CoA [cytosol] => hexanoyl-CoA [peroxisome]. Transport of Hexanoate, Peroxisome (reversible), no gene assigned.
- 1.8519e-05 prot_Q9NRZ5 [extracellular] + pmet_HMR_0158_REV [cytosol] => butyryl-CoA [mitochondria] + L-carnitine [cytosol]. (reversible) (No2), encoded by AGPAT4.
- 3.1095e-08 prot_Q9NST1 [extracellular] + pmet_HMR_0158_REV [cytosol] => butyryl-CoA [mitochondria] + L-carnitine [cytosol]. (reversible) (No3), encoded by PNPLA3.
- 5.0413e-07 prot_Q16635 [extracellular] + pmet_HMR_0158_REV [cytosol] => butyryl-CoA [mitochondria] + L-carnitine [cytosol]. (reversible) (No4), encoded by TAFAZZIN.
- 0.00038389 prot_Q6P1A2 [extracellular] + pmet_HMR_0158_REV [cytosol] => butyryl-CoA [mitochondria] + L-carnitine [cytosol]. (reversible) (No5), encoded by LPCAT3.
- 1.8519e-05 prot_Q92604 [extracellular] + pmet_HMR_0158_REV [cytosol] => butyryl-CoA [mitochondria] + L-carnitine [cytosol]. (reversible) (No6), encoded by LPGAT1.
- 1.8519e-05 prot_Q96N66 [extracellular] + pmet_HMR_0158_REV [cytosol] => butyryl-CoA [mitochondria] + L-carnitine [cytosol]. (reversible) (No7), encoded by MBOAT7.
- 1.8519e-05 prot_Q5FWF5 [extracellular] + pmet_HMR_0158_REV [cytosol] => butyryl-CoA [mitochondria] + L-carnitine [cytosol]. (reversible) (No8), encoded by ESCO1.
- 1.8519e-05 prot_Q6ZWT7 [extracellular] + pmet_HMR_0158_REV [cytosol] => butyryl-CoA [mitochondria] + L-carnitine [cytosol]. (reversible) (No9), encoded by MBOAT2.
- 7.0146e-07 prot_P00533 [extracellular] + pmet_HMR_0158_REV [cytosol] => butyryl-CoA [mitochondria] + L-carnitine [cytosol]. (reversible) (No10), encoded by EGFR.
- 5.0413e-07 prot_Q9NWU1 [extracellular] + pmet_HMR_0158_REV [cytosol] => butyryl-CoA [mitochondria] + L-carnitine [cytosol]. (reversible) (No11), encoded by OXSM.
- 1.8519e-05 prot_Q9NRZ7 [extracellular] + pmet_HMR_0158_REV [cytosol] => butyryl-CoA [mitochondria] + L-carnitine [cytosol]. (reversible) (No12), encoded by AGPAT3.
- 5.0413e-07 prot_O00400 [extracellular] + pmet_HMR_0158_REV [cytosol] => butyryl-CoA [mitochondria] + L-carnitine [cytosol]. (reversible) (No13), encoded by SLC33A1.
- 1.8519e-05 prot_Q9H5J4 [extracellular] + pmet_HMR_0158_REV [cytosol] => butyryl-CoA [mitochondria] + L-carnitine [cytosol]. (reversible) (No14), encoded by ELOVL6.
- 1.8519e-05 prot_Q56NI9 [extracellular] + pmet_HMR_0158_REV [cytosol] => butyryl-CoA [mitochondria] + L-carnitine [cytosol]. (reversible) (No15), encoded by ESCO2.
- 0.00038389 prot_Q643R3 [extracellular] + pmet_HMR_0158_REV [cytosol] => butyryl-CoA [mitochondria] + L-carnitine [cytosol]. (reversible) (No16), encoded by LPCAT4.
- 2.0966e-06 prot_O43820 [extracellular] + pmet_HMR_0158_REV [cytosol] => butyryl-CoA [mitochondria] + L-carnitine [cytosol]. (reversible) (No17), encoded by HYAL3.
- 1.8519e-05 prot_Q9NXB9 [extracellular] + pmet_HMR_0158_REV [cytosol] => butyryl-CoA [mitochondria] + L-carnitine [cytosol]. (reversible) (No18), encoded by ELOVL2.
- 4.6296e-05 prot_Q6PCB7 [extracellular] + pmet_HMR_0225 [extracellular] => palmitolate [cytosol]. (No2), encoded by SLC27A1.
- 4.6296e-05 prot_Q01469 [extracellular] + pmet_HMR_0225 [extracellular] => palmitolate [cytosol]. (No3), encoded by FABP5.
- 4.6296e-05 prot_Q6P1M0 [extracellular] + pmet_HMR_0225 [extracellular] => palmitolate [cytosol]. (No4), encoded by SLC27A4.
- 4.6296e-05 prot_P15090 [extracellular] + pmet_HMR_0225 [extracellular] => palmitolate [cytosol]. (No5), encoded by FABP4.
- ATP [cytosol] + H2O [cytosol] + margaric acid [cytosol] => ADP [cytosol] + margaric acid [extracellular] + Pi [cytosol]. HMR 0239, encoded by ABCA1.
- margaric acid => pmet_HMR_0236 in the extracellular. (arm), encoded by FABP3 or SLC27A1 or FABP5 or SLC27A4 or FABP4.
- 4.6296e-05 prot_P05413 [extracellular] + pmet_HMR_0236 [extracellular] => margaric acid [cytosol]. (No1), encoded by FABP3.
- 4.6296e-05 prot_Q6PCB7 [extracellular] + pmet_HMR_0236 [extracellular] => margaric acid [cytosol]. (No2), encoded by SLC27A1.
- 4.6296e-05 prot_Q01469 [extracellular] + pmet_HMR_0236 [extracellular] => margaric acid [cytosol]. (No3), encoded by FABP5.
- 4.6296e-05 prot_Q6P1M0 [extracellular] + pmet_HMR_0236 [extracellular] => margaric acid [cytosol]. (No4), encoded by SLC27A4.
- 4.6296e-05 prot_P15090 [extracellular] + pmet_HMR_0236 [extracellular] => margaric acid [cytosol]. (No5), encoded by FABP4.
- ATP [cytosol] + H2O [cytosol] + stearate [cytosol] => ADP [cytosol] + Pi [cytosol] + stearate [extracellular]. HMR 0253, encoded by ABCA1.
- stearate => pmet_HMR_0248 in the extracellular. (arm), encoded by FABP3 or SLC27A1 or FABP5 or SLC27A4 or FABP4.
- 0.0044803 prot_P05413 [extracellular] + pmet_HMR_0248 [extracellular] => stearate [cytosol]. (No1), encoded by FABP3.
- 0.0044803 prot_Q6PCB7 [extracellular] + pmet_HMR_0248 [extracellular] => stearate [cytosol]. (No2), encoded by SLC27A1.
- 0.0044803 prot_Q01469 [extracellular] + pmet_HMR_0248 [extracellular] => stearate [cytosol]. (No3), encoded by FABP5.
- 0.0044803 prot_Q6P1M0 [extracellular] + pmet_HMR_0248 [extracellular] => stearate [cytosol]. (No4), encoded by SLC27A4.
- 0.0044803 prot_P15090 [extracellular] + pmet_HMR_0248 [extracellular] => stearate [cytosol]. (No5), encoded by FABP4.
- Na+ + stearate => pmet_HMR_8941 in the extracellular. (arm), encoded by SLC27A1 or SLC27A4.
- 0.0044803 prot_Q6PCB7 [extracellular] + pmet_HMR_8941 [extracellular] => Na+ [cytosol] + stearate [cytosol]. (No1), encoded by SLC27A1.
- 0.0044803 prot_Q6P1M0 [extracellular] + pmet_HMR_8941 [extracellular] => Na+ [cytosol] + stearate [cytosol]. (No2), encoded by SLC27A4.
- ATP [cytosol] + H2O [cytosol] + oleate [cytosol] => ADP [cytosol] + oleate [extracellular] + Pi [cytosol]. HMR_0265, encoded by ABCA1.
- oleate => pmet_HMR_0262 in the extracellular. (arm), encoded by FABP3 or SLC27A1 or FABP5 or SLC27A4 or FABP4.
- 4.6296e-05 prot_P05413 [extracellular] + pmet_HMR_0262 [extracellular] => oleate [cytosol]. (No1), encoded by FABP3.
- ATP [cytosol] + H2O [cytosol] + oleate [cytosol] => ADP [cytosol] + H+ [cytosol] + oleate [extracellular] + Pi [cytosol]. ATP-Binding Cassette (ABC) Tcdb:3.A.1.211.1 (EC 1.3.3.6), encoded by ABCA1.
- Na+ + oleate => pmet_HMR_8940 in the extracellular. (arm), encoded by SLC27A1 or SLC27A4.
- 4.6296e-05 prot_Q6PCB7 [extracellular] + pmet_HMR_8940 [extracellular] => Na+ [cytosol] + oleate [cytosol]. (No1), encoded by SLC27A1.
- 4.6296e-05 prot_Q6P1M0 [extracellular] + pmet_HMR_8940 [extracellular] => Na+ [cytosol] + oleate [cytosol]. (No2), encoded by SLC27A4.
- ATP [cytosol] + CoA [cytosol] + oleate [extracellular] + 4.6296e-05 prot_Q6P1M0 [extracellular] => AMP [cytosol] + oleoyl-CoA [cytosol] + PPi [cytosol]. Uptake of Octadecenoate (No1), encoded by SLC27A4.
- 4.6296e-05 prot_Q6PCB7 [extracellular] + pmet_HMR_0262 [extracellular] => oleate [cytosol]. (No2), encoded by SLC27A1.
- 4.6296e-05 prot_Q01469 [extracellular] + pmet_HMR_0262 [extracellular] => oleate [cytosol]. (No3), encoded by FABP5.
- 4.6296e-05 prot_Q6P1M0 [extracellular] + pmet_HMR_0262 [extracellular] => oleate [cytosol]. (No4), encoded by SLC27A4.
- 4.6296e-05 prot_P15090 [extracellular] + pmet_HMR_0262 [extracellular] => oleate [cytosol]. (No5), encoded by FABP4.
- ATP [cytosol] + H2O [cytosol] + nonadecylic acid [cytosol] => ADP [cytosol] + nonadecylic acid [extracellular] + Pi [cytosol]. HMR 0281, encoded by ABCA1.
- nonadecylic acid => pmet_HMR_0278 in the extracellular. (arm), encoded by FABP3 or SLC27A1 or FABP5 or SLC27A4 or FABP4.
- 4.6296e-05 prot_P05413 [extracellular] + pmet_HMR_0278 [extracellular] => nonadecylic acid [cytosol]. (No1), encoded by FABP3.
- 4.6296e-05 prot_Q6PCB7 [extracellular] + pmet_HMR_0278 [extracellular] => nonadecylic acid [cytosol]. (No2), encoded by SLC27A1.
- 4.6296e-05 prot_Q01469 [extracellular] + pmet_HMR_0278 [extracellular] => nonadecylic acid [cytosol]. (No3), encoded by FABP5.
- 4.6296e-05 prot_Q6P1M0 [extracellular] + pmet_HMR_0278 [extracellular] => nonadecylic acid [cytosol]. (No4), encoded by SLC27A4.
- 4.6296e-05 prot_P15090 [extracellular] + pmet_HMR_0278 [extracellular] => nonadecylic acid [cytosol]. (No5), encoded by FABP4.
- ATP [cytosol] + H2O [cytosol] + mead acid [cytosol] => ADP [cytosol] + mead acid [extracellular] + Pi [cytosol]. HMR 0307, encoded by ABCA1.
- mead acid => pmet_HMR_0304 in the extracellular. (arm), encoded by FABP3 or SLC27A1 or FABP5 or SLC27A4 or FABP4.
- 4.6296e-05 prot_P05413 [extracellular] + pmet_HMR_0304 [extracellular] => mead acid [cytosol]. (No1), encoded by FABP3.
- 4.6296e-05 prot_Q6PCB7 [extracellular] + pmet_HMR_0304 [extracellular] => mead acid [cytosol]. (No2), encoded by SLC27A1.
- 4.6296e-05 prot_Q01469 [extracellular] + pmet_HMR_0304 [extracellular] => mead acid [cytosol]. (No3), encoded by FABP5.
- 4.6296e-05 prot_Q6P1M0 [extracellular] + pmet_HMR_0304 [extracellular] => mead acid [cytosol]. (No4), encoded by SLC27A4.
- 4.6296e-05 prot_P15090 [extracellular] + pmet_HMR_0304 [extracellular] => mead acid [cytosol]. (No5), encoded by FABP4.
- ATP [cytosol] + H2O [cytosol] + tricosanoic acid [cytosol] => ADP [cytosol] + Pi [cytosol] + tricosanoic acid [extracellular]. HMR 0329, encoded by ABCA1.
- tricosanoic acid => pmet_HMR_0326 in the extracellular. (arm), encoded by FABP3 or SLC27A1 or FABP5 or SLC27A4 or FABP4.
- 4.6296e-05 prot_P05413 [extracellular] + pmet_HMR_0326 [extracellular] => tricosanoic acid [cytosol]. (No1), encoded by FABP3.
- 4.6296e-05 prot_Q6PCB7 [extracellular] + pmet_HMR_0326 [extracellular] => tricosanoic acid [cytosol]. (No2), encoded by SLC27A1.
- 4.6296e-05 prot_Q01469 [extracellular] + pmet_HMR_0326 [extracellular] => tricosanoic acid [cytosol]. (No3), encoded by FABP5.
- 4.6296e-05 prot_Q6P1M0 [extracellular] + pmet_HMR_0326 [extracellular] => tricosanoic acid [cytosol]. (No4), encoded by SLC27A4.
- 4.6296e-05 prot_P15090 [extracellular] + pmet_HMR_0326 [extracellular] => tricosanoic acid [cytosol]. (No5), encoded by FABP4.
- ATP [cytosol] + H2O [cytosol] + nervonic acid [cytosol] => ADP [cytosol] + nervonic acid [extracellular] + Pi [cytosol]. HMR_0339, encoded by ABCA1.
- nervonic acid => pmet_HMR_0336 in the extracellular. (arm), encoded by FABP3 or SLC27A1 or FABP5 or SLC27A4 or FABP4.
- 4.6296e-05 prot_P05413 [extracellular] + pmet_HMR_0336 [extracellular] => nervonic acid [cytosol]. (No1), encoded by FABP3.
- 4.6296e-05 prot_Q6PCB7 [extracellular] + pmet_HMR_0336 [extracellular] => nervonic acid [cytosol]. (No2), encoded by SLC27A1.
- 4.6296e-05 prot_Q01469 [extracellular] + pmet_HMR_0336 [extracellular] => nervonic acid [cytosol]. (No3), encoded by FABP5.
- 4.6296e-05 prot_Q6P1M0 [extracellular] + pmet_HMR_0336 [extracellular] => nervonic acid [cytosol]. (No4), encoded by SLC27A4.
- 4.6296e-05 prot_P15090 [extracellular] + pmet_HMR_0336 [extracellular] => nervonic acid [cytosol]. (No5), encoded by FABP4.
- Na+ + nervonic acid => pmet_HMR_8947 in the extracellular. (arm), encoded by SLC27A1 or SLC27A4.
- 4.6296e-05 prot_Q6PCB7 [extracellular] + pmet_HMR_8947 [extracellular] => Na+ [cytosol] + nervonic acid [cytosol]. (No1), encoded by SLC27A1.
- 4.6296e-05 prot_Q6P1M0 [extracellular] + pmet_HMR_8947 [extracellular] => Na+ [cytosol] + nervonic acid [cytosol]. (No2), encoded by SLC27A4.
- ATP [cytosol] + H2O [cytosol] + nervonic acid [extracellular] => pmet_NRVNCABCt [cytosol]. Transport of 15-Tetracosenoate, Diffusion (arm), encoded by SLC27A5 or SLC27A1 or SLC27A2 or SLC27A4.
- 0.00017815 prot_Q9Y2P5 [extracellular] + pmet_NRVNCABCt [cytosol] => ADP [cytosol] + H+ [cytosol] + nervonic acid [cytosol] + Pi [cytosol]. Transport of 15-Tetracosenoate, Diffusion (No1), encoded by SLC27A5.
- 4.6296e-05 prot_Q6PCB7 [extracellular] + pmet_NRVNCABCt [cytosol] => ADP [cytosol] + H+ [cytosol] + nervonic acid [cytosol] + Pi [cytosol]. Transport of 15-Tetracosenoate, Diffusion (No2), encoded by SLC27A1.
- 0.0095785 prot_O14975 [extracellular] + pmet_NRVNCABCt [cytosol] => ADP [cytosol] + H+ [cytosol] + nervonic acid [cytosol] + Pi [cytosol]. Transport of 15-Tetracosenoate, Diffusion (No3), encoded by SLC27A2.
- 4.6296e-05 prot_Q6P1M0 [extracellular] + pmet_NRVNCABCt [cytosol] => ADP [cytosol] + H+ [cytosol] + nervonic acid [cytosol] + Pi [cytosol]. Transport of 15-Tetracosenoate, Diffusion (No4), encoded by SLC27A4.
- ATP [cytosol] + H2O [cytosol] + ximenic acid [cytosol] => ADP [cytosol] + Pi [cytosol] + ximenic acid [extracellular]. HMR 0347, encoded by ABCA1.
- ximenic acid => pmet_HMR_0344 in the extracellular. (arm), encoded by FABP3 or SLC27A1 or FABP5 or SLC27A4 or FABP4.
- 4.6296e-05 prot_P05413 [extracellular] + pmet_HMR_0344 [extracellular] => ximenic acid [cytosol]. (No1), encoded by FABP3.
- 4.6296e-05 prot_Q6PCB7 [extracellular] + pmet_HMR_0344 [extracellular] => ximenic acid [cytosol]. (No2), encoded by SLC27A1.
- 4.6296e-05 prot_Q01469 [extracellular] + pmet_HMR_0344 [extracellular] => ximenic acid [cytosol]. (No3), encoded by FABP5.
- 4.6296e-05 prot_Q6P1M0 [extracellular] + pmet_HMR_0344 [extracellular] => ximenic acid [cytosol]. (No4), encoded by SLC27A4.
- 4.6296e-05 prot_P15090 [extracellular] + pmet_HMR_0344 [extracellular] => ximenic acid [cytosol]. (No5), encoded by FABP4.
- ATP [cytosol] + H2O [cytosol] + linolenate [cytosol] => ADP [cytosol] + linolenate [extracellular] + Pi [cytosol]. HMR_0351, encoded by ABCA1.
- linolenate => pmet_HMR_0348 in the extracellular. (arm), encoded by FABP3 or SLC27A1 or FABP5 or SLC27A4 or FABP4.
- 4.6296e-05 prot_P05413 [extracellular] + pmet_HMR_0348 [extracellular] => linolenate [cytosol]. (No1), encoded by FABP3.
- ATP [cytosol] + H2O [cytosol] + linolenate [cytosol] => ADP [cytosol] + H+ [cytosol] + linolenate [extracellular] + Pi [cytosol]. ATP-Binding Cassette (ABC) Tcdb:3.A.1.211.1, encoded by ABCA1.
- 4.6296e-05 prot_Q6PCB7 [extracellular] + pmet_HMR_0348 [extracellular] => linolenate [cytosol]. (No2), encoded by SLC27A1.
- 4.6296e-05 prot_Q01469 [extracellular] + pmet_HMR_0348 [extracellular] => linolenate [cytosol]. (No3), encoded by FABP5.
- 4.6296e-05 prot_Q6P1M0 [extracellular] + pmet_HMR_0348 [extracellular] => linolenate [cytosol]. (No4), encoded by SLC27A4.
- 4.6296e-05 prot_P15090 [extracellular] + pmet_HMR_0348 [extracellular] => linolenate [cytosol]. (No5), encoded by FABP4.
- ATP [cytosol] + H2O [cytosol] + stearidonic acid [cytosol] => ADP [cytosol] + Pi [cytosol] + stearidonic acid [extracellular]. HMR_0355, encoded by ABCA1.
- stearidonic acid => pmet_HMR_0352 in the extracellular. (arm), encoded by FABP3 or SLC27A1 or FABP5 or SLC27A4 or FABP4.
- 4.6296e-05 prot_P05413 [extracellular] + pmet_HMR_0352 [extracellular] => stearidonic acid [cytosol]. (No1), encoded by FABP3.
- ATP [cytosol] + H2O [cytosol] + stearidonic acid [cytosol] => ADP [cytosol] + H+ [cytosol] + Pi [cytosol] + stearidonic acid [extracellular]. ATP-Binding Cassette (ABC) Tcdb:3.A.1.211.1 (EC 1.3.3.6), encoded by ABCA1.
- 4.6296e-05 prot_Q6PCB7 [extracellular] + pmet_HMR_0352 [extracellular] => stearidonic acid [cytosol]. (No2), encoded by SLC27A1.
- 4.6296e-05 prot_Q01469 [extracellular] + pmet_HMR_0352 [extracellular] => stearidonic acid [cytosol]. (No3), encoded by FABP5.
- 4.6296e-05 prot_Q6P1M0 [extracellular] + pmet_HMR_0352 [extracellular] => stearidonic acid [cytosol]. (No4), encoded by SLC27A4.
- 4.6296e-05 prot_P15090 [extracellular] + pmet_HMR_0352 [extracellular] => stearidonic acid [cytosol]. (No5), encoded by FABP4.
- ATP [cytosol] + H2O [cytosol] + omega-3-arachidonic acid [cytosol] => ADP [cytosol] + omega-3-arachidonic acid [extracellular] + Pi [cytosol]. HMR 0359, encoded by ABCA1.
- omega-3-arachidonic acid => pmet_HMR_0356 in the extracellular. (arm), encoded by FABP3 or SLC27A1 or FABP5 or SLC27A4 or FABP4.
- 4.6296e-05 prot_P05413 [extracellular] + pmet_HMR_0356 [extracellular] => omega-3-arachidonic acid [cytosol]. (No1), encoded by FABP3.
- 4.6296e-05 prot_Q6PCB7 [extracellular] + pmet_HMR_0356 [extracellular] => omega-3-arachidonic acid [cytosol]. (No2), encoded by SLC27A1.
- 4.6296e-05 prot_Q01469 [extracellular] + pmet_HMR_0356 [extracellular] => omega-3-arachidonic acid [cytosol]. (No3), encoded by FABP5.
- 4.6296e-05 prot_Q6P1M0 [extracellular] + pmet_HMR_0356 [extracellular] => omega-3-arachidonic acid [cytosol]. (No4), encoded by SLC27A4.
- 4.6296e-05 prot_P15090 [extracellular] + pmet_HMR_0356 [extracellular] => omega-3-arachidonic acid [cytosol]. (No5), encoded by FABP4.
- glucosylceramide pool [cytosol] => glucosylceramide pool [extracellular]. HMR 0770, encoded by GLTP.
- glucosylceramide pool [extracellular] => glucosylceramide pool [cytosol]. (reversible), encoded by GLTP.
- glucosylceramide pool [cytosol] => glucosylceramide pool [lysosome]. HMR 0769, no gene assigned.
- glucosylceramide pool [lysosome] => glucosylceramide pool [cytosol]. (reversible), no gene assigned.
- glucosylceramide pool [cytosol] => glucosylceramide pool [Golgi apparatus]. HMR_8146, encoded by CERT1.
- glucosylceramide pool [Golgi apparatus] => glucosylceramide pool [cytosol]. (reversible), encoded by CERT1.
- glucosylceramide pool [cytosol] => glucosylceramide pool [endoplasmic reticulum]. HMR_0768, encoded by CERT1.
- ATP [cytosol] + cholesterol [cytosol] + H2O [cytosol] => ADP [cytosol] + cholesterol [extracellular] + Pi [cytosol]. HMR_1911, encoded by ABCA1.
- O2- [cytosol] => O2- [extracellular]. HMR_3959, no gene assigned.
- O2- [extracellular] => O2- [cytosol]. (reversible), no gene assigned.
- O2- [cytosol] => O2- [mitochondria]. HMR_8411, no gene assigned.
- O2- [mitochondria] => O2- [cytosol]. (reversible), no gene assigned.
- O2- [cytosol] => O2- [peroxisome]. HMR_8414, no gene assigned.
- O2- [peroxisome] => O2- [cytosol]. (reversible), no gene assigned.
- O2- [cytosol] => O2- [nucleus]. HMR_8412, no gene assigned.
- O2- [nucleus] => O2- [cytosol]. (reversible), no gene assigned.
- fructose [cytosol] => fructose [extracellular]. HMR_4321, encoded by SLC2A11 or SLC2A8.
- fructose [extracellular] => fructose [cytosol]. (reversible), encoded by SLC2A11 or SLC2A8.
- adenine [cytosol] => adenine [extracellular]. HMR_4847, encoded by SLC29A2.
- adenine [extracellular] => adenine [cytosol]. (reversible), encoded by SLC29A2.
- hypoxanthine [cytosol] => hypoxanthine [extracellular]. HMR_4848, encoded by SLC29A2.
- hypoxanthine [extracellular] => hypoxanthine [cytosol]. (reversible), encoded by SLC29A2.
- galactose [cytosol] => galactose [extracellular]. HMR_4858, encoded by SLC2A3 or SLC2A1 or SLC2A8 or SLC2A10.
- galactose [extracellular] => galactose [cytosol]. (reversible), encoded by SLC2A3 or SLC2A1 or SLC2A8 or SLC2A10.
- inositol [cytosol] => inositol [extracellular]. HMR_4861, encoded by SLC2A13.
- inositol [extracellular] + Na+ [extracellular] => inositol [cytosol] + Na+ [cytosol]. HMR_8911, encoded by SLC5A3.
- inositol [cytosol] => inositol [endoplasmic reticulum]. HMR_4860, no gene assigned.
- inositol [extracellular] + 2 Na+ [extracellular] => inositol [cytosol] + 2 Na+ [cytosol]. HMR_8912, encoded by SLC5A3.
- H+ [extracellular] + inositol [extracellular] => H+ [cytosol] + inositol [cytosol]. HMR_9611, encoded by SLC2A13.
- inositol [extracellular] => inositol [cytosol]. (reversible), encoded by SLC2A13.
- uracil [cytosol] => uracil [extracellular]. HMR_4882, encoded by SLC29A2.
- uracil [extracellular] => uracil [cytosol]. (reversible), encoded by SLC29A2.
- UTP [cytosol] => UTP [extracellular]. HMR_4947, no gene assigned.
- UTP [extracellular] => UTP [cytosol]. (reversible), no gene assigned.
- UTP => pmet_HMR_7796 in the cytosol. (arm), encoded by (NUP160 and NUP133 and NUP37 and NUP98 and NUP107 and NUP43 and NUP85) or NUP50 or NUP188 or NUP93 or NUP88 or NUP155 or NUP153 or NUP214 or NUP210 or NUP42 or NUP54 or NUP58 or RANBP2 or NUP205 or NUP35 or NUP62CL or NUP62 or LENG9.
- pmet_HMR_7796 [cytosol] + 7.0146e-10 prot_P52948 [extracellular] + 7.0146e-10 prot_P57740 [extracellular] + 7.0146e-10 prot_Q12769 [extracellular] + 7.0146e-10 prot_Q8NFH3 [extracellular] + 7.0146e-10 prot_Q8NFH4 [extracellular] + 7.0146e-10 prot_Q8WUM0 [extracellular] + 7.0146e-10 prot_Q9BW27 [extracellular] => UTP [nucleus]. (No1), encoded by NUP160 and NUP133 and NUP37 and NUP98 and NUP107 and NUP43 and NUP85.
- UTP => pmet_HMR_7796_REV in the nucleus. (reversible) (arm), encoded by (NUP160 and NUP133 and NUP37 and NUP98 and NUP107 and NUP43 and NUP85) or NUP50 or NUP188 or NUP93 or NUP88 or NUP155 or NUP153 or NUP214 or NUP210 or NUP42 or NUP54 or NUP58 or RANBP2 or NUP205 or NUP35 or NUP62CL or NUP62 or LENG9.
- 7.0146e-10 prot_P52948 [extracellular] + 7.0146e-10 prot_P57740 [extracellular] + 7.0146e-10 prot_Q12769 [extracellular] + 7.0146e-10 prot_Q8NFH3 [extracellular] + 7.0146e-10 prot_Q8NFH4 [extracellular] + 7.0146e-10 prot_Q8WUM0 [extracellular] + 7.0146e-10 prot_Q9BW27 [extracellular] + pmet_HMR_7796_REV [nucleus] => UTP [cytosol]. (reversible) (No1), encoded by NUP160 and NUP133 and NUP37 and NUP98 and NUP107 and NUP43 and NUP85.
- 7.0146e-10 prot_Q9UKX7 [extracellular] + pmet_HMR_7796_REV [nucleus] => UTP [cytosol]. (reversible) (No2), encoded by NUP50.
- 7.0146e-10 prot_Q5SRE5 [extracellular] + pmet_HMR_7796_REV [nucleus] => UTP [cytosol]. (reversible) (No3), encoded by NUP188.
- 7.0146e-10 prot_Q8N1F7 [extracellular] + pmet_HMR_7796_REV [nucleus] => UTP [cytosol]. (reversible) (No4), encoded by NUP93.
- 7.0146e-10 prot_Q99567 [extracellular] + pmet_HMR_7796_REV [nucleus] => UTP [cytosol]. (reversible) (No5), encoded by NUP88.
- 7.0146e-10 prot_O75694 [extracellular] + pmet_HMR_7796_REV [nucleus] => UTP [cytosol]. (reversible) (No6), encoded by NUP155.
- 7.0146e-10 prot_P49790 [extracellular] + pmet_HMR_7796_REV [nucleus] => UTP [cytosol]. (reversible) (No7), encoded by NUP153.
- 7.0146e-10 prot_P35658 [extracellular] + pmet_HMR_7796_REV [nucleus] => UTP [cytosol]. (reversible) (No8), encoded by NUP214.
- 7.0146e-10 prot_Q8TEM1 [extracellular] + pmet_HMR_7796_REV [nucleus] => UTP [cytosol]. (reversible) (No9), encoded by NUP210.
- 7.0146e-10 prot_O15504 [extracellular] + pmet_HMR_7796_REV [nucleus] => UTP [cytosol]. (reversible) (No10), encoded by NUP42.
- 7.0146e-10 prot_Q7Z3B4 [extracellular] + pmet_HMR_7796_REV [nucleus] => UTP [cytosol]. (reversible) (No11), encoded by NUP54.
- 7.0146e-10 prot_Q9BVL2 [extracellular] + pmet_HMR_7796_REV [nucleus] => UTP [cytosol]. (reversible) (No12), encoded by NUP58.
- 1.4245e-05 prot_P49792 [extracellular] + pmet_HMR_7796_REV [nucleus] => UTP [cytosol]. (reversible) (No13), encoded by RANBP2.
- 7.0146e-10 prot_Q92621 [extracellular] + pmet_HMR_7796_REV [nucleus] => UTP [cytosol]. (reversible) (No14), encoded by NUP205.
- 7.0146e-10 prot_Q8NFH5 [extracellular] + pmet_HMR_7796_REV [nucleus] => UTP [cytosol]. (reversible) (No15), encoded by NUP35.
- 7.0146e-10 prot_Q9H1M0 [extracellular] + pmet_HMR_7796_REV [nucleus] => UTP [cytosol]. (reversible) (No16), encoded by NUP62CL.
- 7.0146e-10 prot_P37198 [extracellular] + pmet_HMR_7796_REV [nucleus] => UTP [cytosol]. (reversible) (No17), encoded by NUP62.
- pmet_HMR_7796 [cytosol] + 7.0146e-10 prot_Q9UKX7 [extracellular] => UTP [nucleus]. (No2), encoded by NUP50.
- pmet_HMR_7796 [cytosol] + 7.0146e-10 prot_Q5SRE5 [extracellular] => UTP [nucleus]. (No3), encoded by NUP188.
- pmet_HMR_7796 [cytosol] + 7.0146e-10 prot_Q8N1F7 [extracellular] => UTP [nucleus]. (No4), encoded by NUP93.
- pmet_HMR_7796 [cytosol] + 7.0146e-10 prot_Q99567 [extracellular] => UTP [nucleus]. (No5), encoded by NUP88.
- pmet_HMR_7796 [cytosol] + 7.0146e-10 prot_O75694 [extracellular] => UTP [nucleus]. (No6), encoded by NUP155.
- pmet_HMR_7796 [cytosol] + 7.0146e-10 prot_P49790 [extracellular] => UTP [nucleus]. (No7), encoded by NUP153.
- pmet_HMR_7796 [cytosol] + 7.0146e-10 prot_P35658 [extracellular] => UTP [nucleus]. (No8), encoded by NUP214.
- pmet_HMR_7796 [cytosol] + 7.0146e-10 prot_Q8TEM1 [extracellular] => UTP [nucleus]. (No9), encoded by NUP210.
- pmet_HMR_7796 [cytosol] + 7.0146e-10 prot_O15504 [extracellular] => UTP [nucleus]. (No10), encoded by NUP42.
- pmet_HMR_7796 [cytosol] + 7.0146e-10 prot_Q7Z3B4 [extracellular] => UTP [nucleus]. (No11), encoded by NUP54.
- pmet_HMR_7796 [cytosol] + 7.0146e-10 prot_Q9BVL2 [extracellular] => UTP [nucleus]. (No12), encoded by NUP58.
- pmet_HMR_7796 [cytosol] + 1.4245e-05 prot_P49792 [extracellular] => UTP [nucleus]. (No13), encoded by RANBP2.
- pmet_HMR_7796 [cytosol] + 7.0146e-10 prot_Q92621 [extracellular] => UTP [nucleus]. (No14), encoded by NUP205.
- pmet_HMR_7796 [cytosol] + 7.0146e-10 prot_Q8NFH5 [extracellular] => UTP [nucleus]. (No15), encoded by NUP35.
- pmet_HMR_7796 [cytosol] + 7.0146e-10 prot_Q9H1M0 [extracellular] => UTP [nucleus]. (No16), encoded by NUP62CL.
- pmet_HMR_7796 [cytosol] + 7.0146e-10 prot_P37198 [extracellular] => UTP [nucleus]. (No17), encoded by NUP62.
- choline [cytosol] => choline [extracellular]. HMR_4954, encoded by SLC44A1 or SLC44A2 or SLC44A3 or SLC22A1 or SLC22A5.
- choline [extracellular] => choline [cytosol]. (reversible), encoded by SLC44A1 or SLC44A2 or SLC44A3 or SLC22A1 or SLC22A5.
- mannose [cytosol] => mannose [extracellular]. HMR_4973, encoded by SLC2A3 or SLC2A1.
- mannose [extracellular] => mannose [cytosol]. (reversible), encoded by SLC2A3 or SLC2A1.
- thymine [cytosol] => thymine [extracellular]. HMR_4980, encoded by SLC29A2.
- thymine [extracellular] => thymine [cytosol]. (reversible), encoded by SLC29A2.
- thymine [cytosol] => thymine [mitochondria]. HMR_4979, no gene assigned.
- guanine [cytosol] => guanine [extracellular]. HMR_4985, encoded by SLC29A2.
- guanine [extracellular] => guanine [cytosol]. (reversible), encoded by SLC29A2.
- creatine [cytosol] => creatine [extracellular]. HMR_4992, encoded by SLC6A8.
- creatine [extracellular] + 2 Na+ [extracellular] => creatine [cytosol] + 2 Na+ [cytosol]. HMR_8429, encoded by SLC6A8.
- creatine [extracellular] => creatine [cytosol]. (reversible), encoded by SLC6A8.
- spermidine [cytosol] => spermidine [extracellular]. HMR_4994, encoded by SLC22A1.
- spermidine [extracellular] => spermidine [cytosol]. (reversible), encoded by SLC22A1.
- histamine [cytosol] => histamine [extracellular]. HMR_4999, encoded by SLC22A3 or SLC22A1.
- histamine [extracellular] => histamine [cytosol]. (reversible), encoded by SLC22A3 or SLC22A1.
- 2 ATP [cytosol] + 2 H2O [cytosol] + 3 histamine [cytosol] => 2 ADP [cytosol] + 3 histamine [extracellular] + 2 Pi [cytosol]. HMR_7633, encoded by SLC18A2.
- histamine + SAM + 5.008e-05 prot_P50135 => H+ + SAH + N-methylhistamine in the extracellular. S-Adenosyl-L-Methionine:Histamine N-Tele-Methyltransferase, Extracellular (No1), encoded by HNMT.
- N-methylhistamine [extracellular] => N-methylhistamine [cytosol]. Facilitated Diffusion Through Uniport Oct1 into Extracellular Space (reversible) (EC 3.6.3.44), encoded by SLC22A3.
- N-methylhistamine [cytosol] => N-methylhistamine [extracellular]. Facilitated Diffusion Through Uniport Oct1 into Extracellular Space (EC 3.6.3.44), encoded by SLC22A3.
- ATP [cytosol] + H2O [cytosol] + histamine [cytosol] => ADP [cytosol] + H+ [cytosol] + histamine [extracellular] + Pi [cytosol]. Histamine Secretion via Secretory Vesicle (ATP Driven) (EC 2.7.1.1), encoded by SLC18A2.
- ethanol [cytosol] => ethanol [extracellular]. HMR_5000, no gene assigned.
- ethanol [extracellular] => ethanol [cytosol]. (reversible), no gene assigned.
- ethanol [cytosol] => ethanol [peroxisome]. HMR_8756, no gene assigned.
- ethanol [peroxisome] => ethanol [cytosol]. (reversible), no gene assigned.
- cytidine [cytosol] => cytidine [extracellular]. HMR_5003, encoded by SLC29A1 or SLC29A2.
- cytidine [extracellular] => cytidine [cytosol]. (reversible), encoded by SLC29A1 or SLC29A2.
- cytidine [cytosol] => cytidine [lysosome]. HMR_7722, encoded by SLC29A3.
- cytidine [lysosome] => cytidine [cytosol]. (reversible), encoded by SLC29A3.
- deoxyuridine [cytosol] => deoxyuridine [extracellular]. HMR_5008, encoded by SLC29A1 or SLC29A2.
- deoxyuridine [extracellular] => deoxyuridine [cytosol]. (reversible), encoded by SLC29A1 or SLC29A2.
- pyridoxamine [cytosol] => pyridoxamine [extracellular]. HMR_5010, no gene assigned.
- pyridoxamine [extracellular] => pyridoxamine [cytosol]. (reversible), no gene assigned.
- spermine [cytosol] => spermine [extracellular]. HMR_5013, encoded by SLC22A1.
- spermine [extracellular] => spermine [cytosol]. (reversible), encoded by SLC22A1.
- spermine [cytosol] => spermine [peroxisome]. HMR_6928, no gene assigned.
- spermine [peroxisome] => spermine [cytosol]. (reversible), no gene assigned.
- glucose [cytosol] => glucose [extracellular]. HMR_5029, encoded by SLC2A3 or SLC2A1 or SLC2A11 or SLC2A8 or SLC2A12 or SLC2A6 or SLC2A10.
- glucose [extracellular] => glucose [cytosol]. (reversible), encoded by SLC2A3 or SLC2A1 or SLC2A11 or SLC2A8 or SLC2A12 or SLC2A6 or SLC2A10.
- glucose [cytosol] => glucose [Golgi apparatus]. HMR_7675, encoded by SLC2A1.
- glucose [Golgi apparatus] => glucose [cytosol]. (reversible), encoded by SLC2A1.
- glucose [cytosol] => glucose [endoplasmic reticulum]. HMR_5027, encoded by SLC2A1.
- glucose [endoplasmic reticulum] => glucose [cytosol]. (reversible), encoded by SLC2A1.
- adenosine [cytosol] => adenosine [extracellular]. HMR_5032, encoded by SLC29A1 or SLC29A4 or SLC29A2.
- adenosine [extracellular] + H+ [extracellular] => adenosine [cytosol] + H+ [cytosol]. Adenosine Transport Cnt3, encoded by SLC29A4.
- adenosine [cytosol] => adenosine [mitochondria]. HMR_5031, encoded by SLC29A1.
- adenosine [mitochondria] => adenosine [cytosol]. (reversible), encoded by SLC29A1.
- adenosine [cytosol] => adenosine [lysosome]. HMR_7714, encoded by SLC29A3.
- adenosine [lysosome] => adenosine [cytosol]. (reversible), encoded by SLC29A3.
- adenosine [cytosol] + H+ [cytosol] => adenosine [extracellular] + H+ [extracellular]. Adenosine Transport Cnt3 (reversible), encoded by SLC29A4.
- adenosine [extracellular] => adenosine [cytosol]. (reversible), encoded by SLC29A1 or SLC29A4 or SLC29A2.
- adenosine [cytosol] + inosine [extracellular] + 6.6138e-11 prot_P49327 [extracellular] => adenosine [extracellular] + inosine [cytosol]. (No1), encoded by FASN.
- adenosine [extracellular] + inosine [cytosol] + 6.6138e-11 prot_P49327 [extracellular] => adenosine [cytosol] + inosine [extracellular]. (reversible) (No1), encoded by FASN.